One subsystem of KBase model GCF_001042595.1, a genome-scale metabolic model of Bifidobacterium dentium JCM 1195 = DSM 20436: 10 reactions and 12 genes.
The model file names no subsystems; reactions are grouped by the subsystem or pathway that their identifiers have in BiGG, VMH, KEGG or MetaCyc, so a group may be only a fragment of its pathway.

1. UDPglucose 4-epimerase, EC 5.1.3.2
   UDP-glucose <-> UDP-galactose  (cytosol)
   Genes: galE [BBDE_RS02595]

2. UDP-D-galactopyranose furanomutase, EC 5.4.99.9
   UDP-galactose <-> UDP-D-galacto-1,4-furanose  (cytosol)
   Genes: glf [BBDE_RS01185]

3. UTP:alpha-D-galactose-1-phosphate uridylyltransferase, EC 2.7.7.10
   UTP + D-Galactose 1-phosphate <-> PPi + UDP-galactose  (cytosol)
   Genes: galT [BBDE_RS08630]

4. a-galactosidase (stachyose), EC 3.2.1.22
   H2O + Stachyose -> Galactose + Melitose  (cytosol)
   Genes: BBDE_RS00630 and BBDE_RS10640 and BBDE_RS01090 and BBDE_RS10020 and BBDE_RS02380

5. melibiose galactohydrolase, EC 3.2.1.22
   H2O + Melibiose <-> D-Glucose + Galactose  (cytosol)
   Genes: BBDE_RS00630 and BBDE_RS10640 and BBDE_RS01090 and BBDE_RS10020 and BBDE_RS02380

6. ATP:D-galactose 1-phosphotransferase, EC 2.7.1.6
   ATP + Galactose <-> ADP + H+ + D-Galactose 1-phosphate  (cytosol)
   Genes: galK [BBDE_RS08625]

7. Raffinose galactohydrolase, EC 3.2.1.22
   H2O + Melitose -> Sucrose + Galactose  (cytosol)
   Genes: BBDE_RS00630 and BBDE_RS10640 and BBDE_RS01090 and BBDE_RS10020 and BBDE_RS02380

8. sucrose glucohydrolase, EC 3.2.1.10, 3.2.1.20, 3.2.1.48
   H2O + Sucrose -> D-Glucose + D-Fructose  (cytosol)
   Genes: BBDE_RS10610

9. Raffinose fructohydrolase, EC 3.2.1.26
   H2O + Melitose -> D-Fructose + Melibiose  (cytosol)
   Genes: BBDE_RS10345 and BBDE_RS07725

10. rxn03838, EC 3.2.1.22
   H2O + Manninotriose -> Galactose + Melibiose  (cytosol)
   Genes: BBDE_RS00630 and BBDE_RS10640 and BBDE_RS01090 and BBDE_RS10020 and BBDE_RS02380

Genes: galE, BBDE_RS10610, glf, BBDE_RS00630, BBDE_RS10640, BBDE_RS01090, BBDE_RS10020, BBDE_RS02380, galT, BBDE_RS10345, BBDE_RS07725, galK

Subsystem: Galactose metabolism